Cardiolipin Biosynthesis CL(12:0/a-13:0/i-20:0/a-25:0) (PW193759)

Organism: Homo sapiens
Category: Metabolic

Summary:
Cardiolipin (CL) is an important component of the inner mitochondrial membrane where it constitutes about 20% of the total lipid composition. It is essential for the optimal function of numerous enzymes that are involved in mitochondrial energy metabolism (Wikipedia). Cardiolipin biosynthesis occurs mainly in the mitochondria, but there also exists an alternative synthesis route for CDP-diacylglycerol that takes place in the endoplasmic reticulum. This second route may supplement this pathway. All membrane-localized enzymes are coloured dark green in the image. First, dihydroxyacetone phosphate (or glycerone phosphate) from glycolysis is used by the cytosolic enzyme glycerol-3-phosphate dehydrogenase [NAD(+)] to synthesize sn-glycerol 3-phosphate. Second, the mitochondrial outer membrane enzyme glycerol-3-phosphate acyltransferase esterifies an acyl-group to the sn-1 position of sn-glycerol 3-phosphate to form 1-acyl-sn-glycerol 3-phosphate (lysophosphatidic acid or LPA). Third, the enzyme 1-acyl-sn-glycerol-3-phosphate acyltransferase converts LPA into phosphatidic acid (PA or 1,2-diacyl-sn-glycerol 3-phosphate) by esterifying an acyl-group to the sn-2 position of the glycerol backbone. PA is then transferred to the inner mitochondrial membrane to continue cardiolipin synthesis. Fourth, magnesium-dependent phosphatidate cytidylyltransferase catalyzes the conversion of PA into CDP-diacylglycerol. Fifth, CDP-diacylglycerol--glycerol-3-phosphate 3-phosphatidyltransferase synthesizes phosphatidylglycerophosphate (PGP). Sixth, phosphatidylglycerophosphatase and protein-tyrosine phosphatase dephosphorylates PGP to form phosphatidylglycerol (PG). Last, cardiolipin synthase catalyzes the synthesis of cardiolipin by transferring a phosphatidyl group from a second CDP-diacylglycerol to PG. It requires a divalent metal cation cofactor.

Proteins:
Glycerol-3-phosphate dehydrogenase [NAD(+)], cytoplasmic (GPD1, P21695); 1-Acyl-sn-glycerol-3-phosphate acyltransferase epsilon (AGPAT5, Q9NUQ2); Phosphatidate cytidylyltransferase 2 (CDS2, O95674); CDP-diacylglycerol--glycerol-3-phosphate 3-phosphatidyltransferase, mitochondrial (PGS1, Q32NB8); Phosphatidylglycerophosphatase and protein-tyrosine phosphatase 1 (PTPMT1, Q8WUK0); Cardiolipin synthase (CRLS1, Q9UJA2); Glycerol-3-phosphate acyltransferase

Genes in the diagram:
GPAM

Metabolites:
Anteisotridecanoyl-CoA; CDP-DG(i-20:0/a-25:0); Coenzyme A; Cytidine monophosphate; Cytidine triphosphate; Dihydroxyacetone phosphate; Glycerol 3-phosphate; Hydrogen Ion; Lauroyl-CoA; LysoPA(12:0/0:0); NAD; NADH; PG(16:0/16:0); Phosphate; Pyrophosphate; Water

Reactions among these elements:
1. Dihydroxyacetone phosphate + NADH => Glycerol 3-phosphate + NAD; catalyst: Glycerol-3-phosphate dehydrogenase [NAD(+)], cytoplasmic (GPD1)
2. Lauroyl-CoA + Glycerol 3-phosphate => Coenzyme A + LysoPA(12:0/0:0); catalyst: Glycerol-3-phosphate acyltransferase (GPAM), glycerol-3-phosphate acyltransferase

References:
PMID 16678169, PMID 21173190, PMID 22409430, PMID 16460752